Amino sugar and nucleotide sugar metabolism in an organism or community that the file does not name
Subsystem of AAA027F04_SEED_model (celawson87/reverseEcology), a genome-scale metabolic model of an organism or community that the file does not name. It holds 3 reactions and 3 genes.
The model file names no subsystems; reactions are grouped by the subsystem or pathway that their identifiers have in BiGG, VMH, KEGG or MetaCyc, so a group may be only a fragment of its pathway.

- D-Glucosamine1-phosphate + Acetyl-CoA => H+ + N-Acetyl-D-glucosamine1-phosphate + CoA in the cytosol_0. Acetyl-CoA:D-glucosamine-1-phosphate N-acetyltransferase (EC 2.3.1.4), encoded by kb|g.261673.CDS.282 and kb|g.261673.CDS.282.
- N-Acetyl-D-glucosamine1-phosphate + UTP <=> PPi + UDP-N-acetylglucosamine in the cytosol_0. UTP:N-acetyl-alpha-D-glucosamine-1-phosphate uridylyltransferase (EC 2.7.7.23), encoded by kb|g.261673.CDS.282 and kb|g.261673.CDS.282.
- UDP-N-acetylglucosamine <=> UDP-N-acetyl-D-galactosamine in the cytosol_0. UDP-N-acetyl-D-glucosamine 4-epimerase (EC 5.1.3.7), encoded by kb|g.261673.CDS.342 or kb|g.261673.CDS.339.

Genes: kb|g.261673.CDS.282, kb|g.261673.CDS.342, kb|g.261673.CDS.339